Beta-alanine metabolism in Escherichia coli KTE189
Subsystem of AGORA2 Escherichia coli KTE189, a genome-scale metabolic model of Escherichia coli KTE189, version 2.01. It holds 8 reactions and 18 genes.

1. Aminobutyraldehyde Dehydrogenase, EC 1.2.1.-, 1.2.1.19, 1.2.1.3
   4-Aminobutanal + H2O + NAD+ => 4-Aminobutanoate + 2 H+ + NADH  (cytosol)
   Genes: (WP_000153502.1 or WP_001535340.1 or WP_001075686.1 or WP_000183974.1) or A13O_RS11825 or (A13O_RS01855 or WP_000799949.1 or WP_001289180.1) or A13O_RS11935
   Rhea 19108; KEGG R02549; MetaNetX MNXR95191

2. 4-Aminobutyraldehyde:nad[c]+ oxidoreductase, EC 1.2.1.3
   4-Aminobutanal + H2O + NADP+ <=> 4-Aminobutanoate + 2 H+ + NADPH  (cytosol)
   Genes: WP_001075686.1 or WP_000183974.1 or WP_000153502.1 or WP_001535340.1
   MetaNetX MNXR14923

3. Aspartate 1-Decarboxylase, EC 4.1.1.11, 4.1.1.15
   L-aspartate + H+ => beta-alanine + CO2  (cytosol)
   Genes: 1181735.3.308.peg
   Rhea 19500; KEGG R00489; MetaNetX MNXR96077

4. beta-Alanyl-N(pai)-methyl-L-histidine hydrolase
   Anserine + H2O <=> 3-Methylhistidine + beta-alanine  (cytosol)
   Genes: WP_000444545.1

5. N-(D-1-carboxyethyl)-beta-alanine:NAD+ oxidoreductase(beta-alanine-forming)
   beta-Alanopine + H2O + NAD+ <=> beta-alanine + H+ + NADH + Pyruvate  (cytosol)
   Genes: A13O_RS22560 or WP_000624375.1

6. N-Acetyl-beta-alanine amidohydrolase
   H2O + N-Acetyl-beta-alanine <=> Acetate + beta-alanine  (cytosol)
   Genes: A13O_RS16175 or WP_000271154.1 or WP_001468209.1

7. beta-Alanyl-CoA cmmonia-lyase
   beta-Alanyl-CoA <=> H+ + Ammonium + acryloyl-CoA(4-)  (cytosol)
   Genes: A13O_RS20450 or WP_001230079.1

8. Beta-Aminopropion Aldehyde:NAD+ Oxidoreductase
   beta-Aminopropion aldehyde + H2O + NAD+ => beta-alanine + 2 H+ + NADH  (cytosol)
   Genes: (WP_000183974.1 or WP_001075686.1 or WP_001535340.1 or WP_000153502.1) or A13O_RS11935
   MetaNetX MNXR95891